Cardiolipin Biosynthesis CL(i-12:0/i-16:0/a-17:0/i-16:0) (SMP0052419, PW053327)

Organism: Homo sapiens
Category: Disease

Description:
Cardiolipin (CL) is an important component of the inner mitochondrial membrane where it constitutes about 20% of the total lipid composition. It is essential for the optimal function of numerous enzymes that are involved in mitochondrial energy metabolism. (Wikipedia) Cardiolipin biosynthesis occurs mainly in the mitochondria, but there also exists an alternative synthesis route for CDP-diacylglycerol that takes place in the endoplasmic reticulum. This second route may supplement this pathway. All membrane-localized enzymes are coloured dark green in the image. First, dihydroxyacetone phosphate (or glycerone phosphate) from glycolysis is used by the cytosolic enzyme glycerol-3-phosphate dehydrogenase [NAD(+)] to synthesize sn-glycerol 3-phosphate. Second, the mitochondrial outer membrane enzyme glycerol-3-phosphate acyltransferase esterifies an acyl-group to the sn-1 position of sn-glycerol 3-phosphate to form 1-acyl-sn-glycerol 3-phosphate (lysophosphatidic acid or LPA). Third, the enzyme 1-acyl-sn-glycerol-3-phosphate acyltransferase converts LPA into phosphatidic acid (PA or 1,2-diacyl-sn-glycerol 3-phosphate) by esterifying an acyl-group to the sn-2 position of the glycerol backbone. PA is then transferred to the inner mitochondrial membrane to continue cardiolipin synthesis. Fourth, magnesium-dependent phosphatidate cytidylyltransferase catalyzes the conversion of PA into CDP-diacylglycerol. Fifth, CDP-diacylglycerol--glycerol-3-phosphate 3-phosphatidyltransferase synthesizes phosphatidylglycerophosphate (PGP). Sixth, phosphatidylglycerophosphatase and protein-tyrosine phosphatase dephosphorylates PGP to form phosphatidylglycerol (PG). Last, cardiolipin synthase catalyzes the synthesis of cardiolipin by transferring a phosphatidyl group from a second CDP-diacylglycerol to PG. It requires a divalent metal cation cofactor. Newly synthesized cardiolipins undergo remodeling, a process carried out by the enzyme tafazzin. A mutated tafazzin gene disrupts this post-synthetic remodeling and causes Barth syndrome (BTHS), an X-linked human disease (PMID: 16973164). BTHS patients seem to lack acyl specificity and consequently, many potential cardiolipin species can exist (PMID: 16226238).

Proteins:
Phosphatidate cytidylyltransferase 2 (CDS2, O95674); Cardiolipin synthase (CRLS1, Q9UJA2); CDP-diacylglycerol--glycerol-3-phosphate 3-phosphatidyltransferase, mitochondrial (PGS1, Q32NB8); Glycerol-3-phosphate acyltransferase 1, mitochondrial (GPAM, Q9HCL2); Glycerol-3-phosphate dehydrogenase [NAD(+)], cytoplasmic (GPD1, P21695); Phosphatidylglycerophosphatase and protein-tyrosine phosphatase 1 (PTPMT1, Q8WUK0); 1-acyl-sn-glycerol-3-phosphate acyltransferase epsilon (AGPAT5, Q9NUQ2)

Metabolites:
CDP-DG(a-17:0/i-16:0); CDP-DG(i-12:0/i-16:0); CL(i-12:0/i-16:0/a-17:0/i-16:0); Coenzyme A; Cytidine monophosphate; Cytidine triphosphate; Dihydroxyacetone phosphate; Glycerol 3-phosphate; Hydrogen Ion; Isododecanoyl-CoA; Isohexadecanoyl-CoA; LPA(i-12:0/0:0); NAD; NADH; PA(i-12:0/i-16:0); PG(i-12:0/i-16:0); PGP(i-12:0/i-16:0); Phosphate; Pyrophosphate; Water

Reactions and transport:
1. NADH + Dihydroxyacetone phosphate + Hydrogen Ion => NAD + Glycerol 3-phosphate; enzyme: Glycerol-3-phosphate dehydrogenase [NAD(+)], cytoplasmic (GPD1)
2. Isododecanoyl-CoA + Glycerol 3-phosphate => Coenzyme A + LPA(i-12:0/0:0); enzyme: Glycerol-3-phosphate acyltransferase 1, mitochondrial (GPAM)
3. LPA(i-12:0/0:0) + Isohexadecanoyl-CoA => Coenzyme A + PA(i-12:0/i-16:0); enzyme: 1-acyl-sn-glycerol-3-phosphate acyltransferase epsilon (AGPAT5)
4. Cytidine triphosphate + PA(i-12:0/i-16:0) => CDP-DG(i-12:0/i-16:0) + Pyrophosphate; enzyme: Phosphatidate cytidylyltransferase 2 (CDS2); EC 2.7.7.41
5. CDP-DG(i-12:0/i-16:0) + Glycerol 3-phosphate => Cytidine monophosphate + PGP(i-12:0/i-16:0); enzyme: CDP-diacylglycerol--glycerol-3-phosphate 3-phosphatidyltransferase, mitochondrial (PGS1); EC 2.7.8.5
6. Water + PGP(i-12:0/i-16:0) => PG(i-12:0/i-16:0) + Phosphate; enzyme: Phosphatidylglycerophosphatase and protein-tyrosine phosphatase 1 (PTPMT1)
7. CDP-DG(a-17:0/i-16:0) + PG(i-12:0/i-16:0) => Cytidine monophosphate + CL(i-12:0/i-16:0/a-17:0/i-16:0); enzyme: Cardiolipin synthase (CRLS1)

Linked pathways:
Glycolysis via Dihydroxyacetone phosphate

References:
PMID 16678169, PMID 21173190, PMID 22409430, PMID 18238778, PMID 16460752, PMID 24549054, PMID 7772607, PMID 14702039, PMID 17974005